pyrimidine deoxyribonucleotide phosphorylation in an organism or community that the file does not name
Subsystem of bin_006 (David-Lee86/min-com-choc), a genome-scale metabolic model of an organism or community that the file does not name. It holds 4 reactions and 3 genes.

- ATP + dTMP → ADP + dTDP in the cytosol. ATP:dTMP phosphotransferase, encoded by bin_006_contig33_464625_464978_+.
- ATP + dTDP → ADP + dTTP in the cytosol. ATP:nucleoside-diphosphate phosphatransferase, encoded by bin_006_contig52_112434_112865_-.
- ATP + dCMP → ADP + dCDP in the cytosol. ATP:CMP phosphotransferase, encoded by bin_006_contig33_321770_322300_+.
- ATP + dCDP → ADP + dCTP in the cytosol. ATP:nucleoside-diphosphate phosphatransferase, encoded by bin_006_contig52_112434_112865_-.

Genes: bin_006_contig33_464625_464978_+, bin_006_contig33_321770_322300_+, bin_006_contig52_112434_112865_-